MR1 (Unsaif/metabolic_modelling_advancements): Reactions with no subsystem
Organism: Shewanella oneidensis
18 reactions and 16 genes.

- H+ + NADH + Ammonium + Pyruvate -> L-Alanine + H2O + NAD+ in the cytosol. L-alanine dehydrogenase (EC 1.4.1.1), encoded by YP_007001355.1.
- 0.000215957 10-Formyltetrahydrofolate + 0.497466 L-Alanine + 0.000215957 S-Adenosyl-L-methionine + 0.286451 L-Arginine + 0.233442 L-Asparagine + 0.233442 L-Aspartate + 52.4155 ATP + 0.00504062 Calcium + 0.00504062 Chloride + 0.000557809 CoA + 9.68419e-05 Co2+ + 0.129292 CTP + 0.000686609 Cu2+ + 0.0886878 L-Cysteine + 0.0253397 DATP + 0.0261638 DCTP + 0.0261638 DGTP + 0.0253397 DTTP + 0.000215957 FAD + 0.00650293 Fe2+ + 0.00756142 Fe3+ + 0.254849 L-Glutamine + 0.254849 L-Glutamate + 0.59329 Glycine + 0.208303 GTP + 47.0666 H2O + 0.0917461 L-Histidine + 0.281354 L-Isoleucine + 0.189029 Potassium + 0.436303 L-Leucine + 0.332324 L-Lysine + 0.148832 L-Methionine + 0.00840103 Magnesium + 0.000215957 5,10-Methylenetetrahydrofolate + 0.000669178 Mn2+ + 9.68419e-05 Menaquinol 8 + 0.00177318 NAD+ + 0.000432883 NADP+ + 0.179414 L-Phenylalanine + 0.214074 L-Proline + 0.000215957 Pyridoxal 5'-phosphate + 0.000215957 Riboflavin + 0.208977 L-Serine + 0.004201 Sulfate + 0.000215957 5,6,7,8-Tetrahydrofolate + 0.000215957 Thiamine diphosphate + 0.245675 L-Threonine + 0.0550478 L-Tryptophan + 0.133541 L-Tyrosine + 0.0968419 Undecaprenyl-diphospho-N-acetylmuramoyl-(N-acetylglucosamine)-L-ala-D-glu-meso-2,6-diaminopimeloyl-D-ala-D-ala + 0.139553 UTP + 0.409798 L-Valine + 0.000330231 Zinc -> 52.2462 ADP + 52.2462 H+ + 52.242 Phosphate + 0.749462 Diphosphate in the cytosol. Biomass reaction, no gene assigned.
- NAD+ + 1-Propanol <-> H+ + NADH + Propanal in the cytosol. Alcohol dehydrogenase (propanol) (EC 1.1.1.202), encoded by NP_718064.1 or NP_720479.1.
- Arsenate + Reduced thioredoxin -> Arsenite + H2O + Oxidized thioredoxin in the cytosol. Arsenate reductase (thioredoxin) (EC 1.20.4.4), encoded by NP_716169.1.
- L-Cysteine + H+ + NADPH -> L-Alanine + Hydrogen sulfide + NADP+ in the cytosol. Cysteine lyase (nadph), encoded by NP_719936.1.
- O-Acetyl-L-serine + Thiosulfate -> Acetate + S-Sulfo-L-cysteine in the cytosol. CYSS2 (EC 2.5.1.47), encoded by NP_719141.2.
- (S)-3-Hydroxydodecanoyl-CoA <-> H2O + Trans Dodec 2 enoyl CoA in the cytosol. 3 hydroxyacyl CoA dehydratase  3 hydroxydodecanoyl CoA, encoded by NP_717291.1.
- H+ + NADPH + Flavodoxin (oxidized) - obsolete -> NADP+ + Flavodoxin (reduced) - obsolete in the cytosol. Flavodoxin reductase (NADPH) (EC 1.19.1.1, 1.19.1.), encoded by NP_716378.1 and NP_717920.1.
- Glutaredoxin (oxidized) + 2 Reduced glutathione -> Glutaredoxin (reduced) + Oxidized glutathione in the cytosol. Glutaredoxin reductase (EC 1.8.4.2), encoded by NP_718329.1 or NP_718452.2.
- Oxidized glutathione + 2 H2O <-> 2 Reduced glutathione + Hydrogen peroxide in the extracellular space. Glutathione peroxidase, encoded by NP_717176.1.
- (S)-2-Acetolactate + H+ + NADPH -> (R)-2,3-Dihydroxy-3-methylbutanoate + NADP+ in the cytosol. Acetohydroxy acid isomeroreductase (EC 1.1.1.86), encoded by NP_719873.1.
- 3-Oxohexanoyl-CoA + CoA -> Acetyl-CoA + Butanoyl-CoA in the cytosol. 3-ketoacyl-CoA thiolase (EC 2.3.1.9), encoded by NP_715662.1 or NP_717288.1 or NP_718652.1.
- Acetoacetyl-CoA + Acetyl-CoA + H2O -> CoA + H+ + Hydroxymethylglutaryl CoA in the cytosol. Hydroxymethylglutaryl CoA synthase (ir) (EC 2.3.3.10), no gene assigned.
- 3-Oxooctanoyl-CoA + CoA -> Acetyl-CoA + Hexanoyl-CoA (n-C6:0CoA) in the cytosol. 3-ketoacyl-CoA thiolase (EC 2.3.1.9), encoded by NP_715662.1 or NP_718652.1.
- 3-Oxodecanoyl-CoA + CoA -> Acetyl-CoA + Octanoyl-CoA (n-C8:0CoA) in the cytosol. 3-ketoacyl-CoA thiolase (EC 2.3.1.9), encoded by NP_715662.1 or NP_718652.1.
- 3-Oxododecanoyl-CoA + CoA -> Acetyl-CoA + Decanoyl-CoA (n-C10:0CoA) in the cytosol. 3-ketoacyl-CoA thiolase (EC 2.3.1.9), encoded by NP_715662.1 or NP_718652.1.
- 3-Oxotetradecanoyl-CoA + CoA -> Acetyl-CoA + Dodecanoyl-CoA (n-C12:0CoA) in the cytosol. 3-ketoacyl-CoA thiolase (EC 2.3.1.9), encoded by NP_715662.1 or NP_718652.1.
- 3-Oxohexadecanoyl-CoA + CoA -> Acetyl-CoA + Tetradecanoyl-CoA (n-C14:0CoA) in the cytosol. 3-ketoacyl-CoA thiolase (EC 2.3.1.9), encoded by NP_715662.1 or NP_718652.1.